Pathway: Pentose phosphate pathway - Helicobacter cinaedi CCUG 18818 = ATCC BAA-847
KEGG pathway hcb00030
Organism: Helicobacter cinaedi CCUG 18818 = ATCC BAA-847 (Prokaryotes > Bacteria > Campylobacterota > Helicobacter)
Derived from the reference map by orthology, which does not show that the pathway is active here.
Class: Metabolism > Carbohydrate metabolism

Pentose phosphate pathway (Pentose phosphate cycle) (module M00004, partly present)
1) beta-D-Glucose 6-phosphate => D-Glucono-1,5-lactone 6-phosphate. Reaction R02736 or R10907. No gene is listed for this step.
2) D-Glucono-1,5-lactone 6-phosphate => 6-Phospho-D-gluconate. Reaction R02035. No gene is listed for this step.
3) 6-Phospho-D-gluconate => D-Ribulose 5-phosphate. Reaction R01528 or R10221. No gene is listed for this step.
4) D-Ribulose 5-phosphate <=> D-Xylulose 5-phosphate (R01529, EC 5.1.3.1). Catalysed by ribulose-phosphate 3-epimerase: rpe (HCBAA847_0448).
5) From the product of step 3: D-Ribulose 5-phosphate <=> D-Ribose 5-phosphate. D-Ribose 5-phosphate <=> D-Ribulose 5-phosphate (R01056, EC 5.3.1.6). Catalysed by ribose 5-phosphate isomerase B: rpiB (HCBAA847_0721).
6) D-Ribose 5-phosphate + D-Xylulose 5-phosphate <=> Sedoheptulose 7-phosphate + D-Glyceraldehyde 3-phosphate. Sedoheptulose 7-phosphate + D-Glyceraldehyde 3-phosphate <=> D-Ribose 5-phosphate + D-Xylulose 5-phosphate (R01641, EC 2.2.1.1). Catalysed by transketolase: tktA (HCBAA847_1167), HCBAA847_1232, HCBAA847_1233.
7) Sedoheptulose 7-phosphate + D-Glyceraldehyde 3-phosphate <=> D-Erythrose 4-phosphate + D-Fructose 6-phosphate. Reaction R08575. No gene is listed for this step.
8) D-Erythrose 4-phosphate + D-Xylulose 5-phosphate <=> D-Fructose 6-phosphate + D-Glyceraldehyde 3-phosphate. D-Fructose 6-phosphate + D-Glyceraldehyde 3-phosphate <=> D-Erythrose 4-phosphate + D-Xylulose 5-phosphate (R01067, EC 2.2.1.1). Catalysed by transketolase: tktA, HCBAA847_1232, HCBAA847_1233.
9) D-Fructose 6-phosphate <=> alpha-D-Glucose 6-phosphate. alpha-D-Glucose 6-phosphate <=> D-Fructose 6-phosphate (R13199, EC 5.3.1.9). Catalysed by glucose-6-phosphate isomerase: pgi (HCBAA847_1716).
10) alpha-D-Glucose 6-phosphate <=> beta-D-Glucose 6-phosphate (R02739, EC 5.3.1.9). Catalysed by glucose-6-phosphate isomerase: pgi.

Further reactions
  D-Fructose 1,6-bisphosphate <=> D-Glyceraldehyde 3-phosphate. D-Fructose 1,6-bisphosphate <=> Glycerone phosphate + D-Glyceraldehyde 3-phosphate (R01068, EC 4.1.2.13). Catalysed by fructose-bisphosphate aldolase, class II: fba (HCBAA847_0736).
  D-Ribose 5-phosphate <=> 5-Phospho-alpha-D-ribose 1-diphosphate. ATP + D-Ribose 5-phosphate <=> AMP + 5-Phospho-alpha-D-ribose 1-diphosphate (R01049, EC 2.7.6.1). Catalysed by ribose-phosphate pyrophosphokinase: prsA (HCBAA847_1360).
  D-Fructose 1,6-bisphosphate => D-Fructose 6-phosphate. D-Fructose 1,6-bisphosphate + H2O <=> D-Fructose 6-phosphate + Orthophosphate (R00762, EC 3.1.3.11). Catalysed by fructose-1,6-bisphosphatase I: fbp (HCBAA847_0446).
  alpha-D-Glucose 6-phosphate <=> beta-D-Fructose 6-phosphate (R02740, EC 5.3.1.9). Catalysed by glucose-6-phosphate isomerase: pgi.
  alpha-D-Ribose 1-phosphate <=> D-Ribose 5-phosphate (R01057, EC 5.4.2.2). Catalysed by phosphomannomutase / phosphoglucomutase: glmM_1 (HCBAA847_0326).

Other genes on the map
  HCBAA847_0017: transketolase subunit
  HCBAA847_0018: transketolase subunit
  HCBAA847_1234: transketolase subunit

Modules complete in this genome
  PRPP biosynthesis, ribose-5P => PRPP (M00005)
